Organism: Homo sapiens
Category: Metabolic

Description
A triglyceride (TG, triacylglycerol, TAG, or triacylglyceride) is an ester derived from glycerol and three fatty acids. Triglycerides are the main constituents of body fat in humans and other animals, as well as vegetable fat. They are also present in the blood to enable the bidirectional transference of adipose fat and blood glucose from the liver, and are a major component of human skin oils. (Wikipedia) De novo biosynthesis of triglycerides is also known as the phosphatidic acid pathway, and it is mainly associated with the liver and adipose tissue. All membrane-localized enzymes are coloured dark green in the image. First, dihydroxyacetone phosphate (or glycerone phosphate) from glycolysis is used by the cytosolic enzyme glycerol-3-phosphate dehydrogenase [NAD(+)] to synthesize sn-glycerol 3-phosphate. Second, the mitochondrial outer membrane enzyme glycerol-3-phosphate acyltransferase esterifies an acyl-group to the sn-1 position of sn-glycerol 3-phosphate to form 1-acyl-sn-glycerol 3-phosphate (lysophosphatidic acid or LPA). The next three steps are localized to the endoplasmic reticulum membrane. The enzyme 1-acyl-sn-glycerol-3-phosphate acyltransferase converts LPA into phosphatidic acid (1,2-diacyl-sn-glycerol 3-phosphate) by esterifying an acyl-group to the sn-2 position of the glycerol backbone. Next, magnesium-dependent phosphatidate phosphatase catalyzes the conversion of phosphatidic acid into diacylglycerol. Last, the enzyme diacylglycerol O-acyltransferase synthesizes triacylglycerol from diacylglycerol and a fatty acyl-CoA.

Proteins
Glycerol-3-phosphate acyltransferase 1, mitochondrial (GPAM, Q9HCL2); Glycerol-3-phosphate dehydrogenase [NAD(+)], cytoplasmic (GPD1, P21695); 1-acyl-sn-glycerol-3-phosphate acyltransferase alpha (AGPAT1, Q99943); Diacylglycerol O-acyltransferase 1 (DGAT1, O75907); Phosphatidate phosphatase LPIN1 (LPIN1, Q14693)

Metabolites
Coenzyme A; DG(i-20:0/19:0/0:0); Dihydroxyacetone phosphate; Glycerol 3-phosphate; Hydrogen Ion; Isododecanoyl-CoA; Isoeicosanoyl-CoA; LPA(i-20:0/0:0); NAD; NADH; Nonadecanoyl-CoA; PA(i-20:0/19:0); Phosphate; TG(i-20:0/19:0/i-12:0); Water

Steps
1. NADH + Dihydroxyacetone phosphate + Hydrogen Ion => NAD + Glycerol 3-phosphate; catalysed by Glycerol-3-phosphate dehydrogenase [NAD(+)], cytoplasmic (GPD1)
2. Isoeicosanoyl-CoA + Glycerol 3-phosphate => Coenzyme A + LPA(i-20:0/0:0); catalysed by Glycerol-3-phosphate acyltransferase 1, mitochondrial (GPAM)
3. LPA(i-20:0/0:0) + Nonadecanoyl-CoA => Coenzyme A + PA(i-20:0/19:0); catalysed by 1-acyl-sn-glycerol-3-phosphate acyltransferase alpha (AGPAT1)
4. PA(i-20:0/19:0) + Water => DG(i-20:0/19:0/0:0) + Phosphate; catalysed by Phosphatidate phosphatase LPIN1 (LPIN1)
5. Isododecanoyl-CoA + DG(i-20:0/19:0/0:0) => Coenzyme A + TG(i-20:0/19:0/i-12:0); catalysed by Diacylglycerol O-acyltransferase 1 (DGAT1)

Linked pathways
Glycolysis via Dihydroxyacetone phosphate

References
PMID 18238778, PMID 21873652, PMID 16214399, PMID 8944226, PMID 24549054, PMID 7772607, PMID 14702039, PMID 17974005

Pathway: De Novo Triacylglycerol Biosynthesis TG(i-20:0/19:0/i-12:0) (SMP0040087, PW040991)